NaL1_transposed_filled_constrained (YahyaFarooqi/AntiGEM): Cell Envelope Biosynthesis
Organism: Bacillus subtilis subsp. subtilis str. 168
17 reactions and 18 genes.
The model file names no subsystems; reactions are grouped by the subsystem or pathway that their identifiers have in BiGG, VMH, KEGG or MetaCyc, so a group may be only a fragment of its pathway.

1. D-alanine-D-alanine ligase (reversible), EC 6.3.2.4
   2 D-Alanine + ATP => ADP + D-Alanyl-D-alanine + H+ + Phosphate  (cytosol)
   Genes: ddlA [BSU04560]

2. UDP-N-acetylmuramoyl-L-alanyl-D-glutamyl-meso-2,6-diaminopimeloyl-D-alanyl-D-alanine synthetase, EC 6.3.2.10
   D-Alanyl-D-alanine + ATP + UDP-N-acetylmuramoyl-L-alanyl-D-gamma-glutamyl-meso-2,6-diaminopimelate => ADP + H+ + Phosphate + UDP-N-acetylmuramoyl-L-alanyl-D-glutamyl-meso-2,6-diaminopimeloyl-D-alanyl-D-alanine  (cytosol)
   Genes: murF [BSU04570]

3. Phospho-N-acetylmuramoyl-pentapeptide-transferase (meso-2,6-diaminopimelate), EC 2.7.8.13
   Undecaprenyl phosphate + UDP-N-acetylmuramoyl-L-alanyl-D-glutamyl-meso-2,6-diaminopimeloyl-D-alanyl-D-alanine => Undecaprenyl-diphospho-N-acetylmuramoyl-L-alanyl-D-glutamyl-meso-2,6-diaminopimeloyl-D-alanyl-D-alanine + UMP  (cytosol)
   Genes: mraY [BSU15190]

4. UDP-N-acetylglucosamine-N-acetylmuramyl-(pentapeptide)pyrophosphoryl-undecaprenol N-acetylglucosamine transferase, EC 2.4.1.227
   UDP-N-acetyl-D-glucosamine + Undecaprenyl-diphospho-N-acetylmuramoyl-L-alanyl-D-glutamyl-meso-2,6-diaminopimeloyl-D-alanyl-D-alanine => H+ + Undecaprenyl-diphospho-N-acetylmuramoyl-(N-acetylglucosamine)-L-ala-D-glu-meso-2,6-diaminopimeloyl-D-ala-D-ala + UDP  (cytosol)
   Genes: murG [BSU15220]

5. UTP-glucose-1-phosphate uridylyltransferase (irreversible), EC 2.7.7.9, 2.7.7.64
   D-Glucose 1-phosphate + H+ + UTP => Diphosphate + UDPglucose  (cytosol)
   Genes: gtaB [BSU35670]

6. Glutamine-fructose-6-phosphate transaminase, EC 2.6.1.16
   D-Fructose 6-phosphate + L-Glutamine => D-Glucosamine 6-phosphate + L-Glutamate  (cytosol)
   Genes: glmS [BSU01780]

7. Phosphoglucosamine mutase, EC 5.4.2.10
   D-Glucosamine 6-phosphate => D-Glucosamine 1-phosphate  (cytosol)
   Genes: glmM [BSU01770]

8. Glucosamine-1-phosphate N-acetyltransferase, EC 2.3.1.4, 2.3.1.157
   Acetyl-CoA + D-Glucosamine 1-phosphate => N-Acetyl-D-glucosamine 1-phosphate + CoA + H+  (cytosol)
   Genes: glmU [BSU00500]

9. UDP-N-acetylglucosamine diphosphorylase, EC 2.7.7.23
   N-Acetyl-D-glucosamine 1-phosphate + H+ + UTP => Diphosphate + UDP-N-acetyl-D-glucosamine  (cytosol)
   Genes: glmU [BSU00500]

10. UDP-N-acetylglucosamine 2-epimerase, EC 5.1.3.14
   UDP-N-acetyl-D-glucosamine => UDP-N-acetyl-D-mannosamine  (cytosol)
   Genes: mnaA [BSU35660]

11. UDP-N-acetylglucosamine 1-carboxyvinyltransferase, EC 2.5.1.7
   Phosphoenolpyruvate + UDP-N-acetyl-D-glucosamine => Phosphate + UDP-N-acetyl-3-O-(1-carboxyvinyl)-D-glucosamine  (cytosol)
   Genes: murAA [BSU36760] or murAB [BSU37100]

12. UDP-N-acetylenolpyruvoylglucosamine reductase, EC 1.3.1.98
   H+ + NADPH + UDP-N-acetyl-3-O-(1-carboxyvinyl)-D-glucosamine => NADP+ + UDP-N-acetylmuramate  (cytosol)
   Genes: murB [BSU15230]

13. UDP-N-acetylmuramoyl-L-alanine synthetase, EC 6.3.2.8
   L-Alanine + ATP + UDP-N-acetylmuramate => ADP + H+ + Phosphate + UDP-N-acetylmuramoyl-L-alanine  (cytosol)
   Genes: murC [BSU29790]

14. UDP-N-acetylmuramoyl-L-alanyl-D-glutamate synthetase, EC 6.3.2.9
   ATP + D-Glutamate + UDP-N-acetylmuramoyl-L-alanine => ADP + H+ + Phosphate + UDP-N-acetylmuramoyl-L-alanyl-D-glutamate  (cytosol)
   Genes: murD [BSU15200]

15. UDP-N-acetylmuramoyl-L-alanyl-D-glutamyl-meso-2,6-diaminopimelate synthetase, EC 6.3.2.13
   Meso-2,6-Diaminoheptanedioate + ATP + UDP-N-acetylmuramoyl-L-alanyl-D-glutamate => ADP + H+ + Phosphate + UDP-N-acetylmuramoyl-L-alanyl-D-gamma-glutamyl-meso-2,6-diaminopimelate  (cytosol)
   Genes: murE [BSU15180]

16. Glutamate racemase, EC 5.1.1.3
   L-Glutamate => D-Glutamate  (cytosol)
   Genes: murI [BSU26810] or rcmE [BSU28390]

17. Undecaprenyl-diphosphatase
   H2O + Undecaprenyl diphosphate => H+ + Phosphate + Undecaprenyl phosphate  (cytosol)
   Genes: uppP [BSU31150]

Genes: ddlA, glmU, gtaB, murI, rcmE, glmS, murE, mnaA, murG, murAA, murAB, murD, murC, murB, uppP, murF, mraY, glmM